O-glycan degradation in Lactobacillus crispatus MV 3A US
Subsystem of AGORA2 Lactobacillus crispatus MV 3A US, a genome-scale metabolic model of Lactobacillus crispatus MV 3A US, version 2.01. It holds 5 reactions and 2 genes.
Reactions are grouped by the subsystem they have in other AGORA2 strains.

reaction | equation | compartment | EC | gene rule | PMID
GD1b synthase | CMP-N-acetyl-beta-neuraminate(2-) + ganglioside GM1 <=> CMP + GD1b + H+ | cytoplasm | - | HMPREF0508_RS04205 | -
GD2 synthase | N-Acetyl-D-galactosaminyl-1,4-beta-N-acetylneuraminyl-2,3-alpha-D- galactosyl-1,4-beta-D-glucosylceramide + CMP-N-acetyl-beta-neuraminate(2-) <=> CMP + GD2 + H+ | cytoplasm | - | HMPREF0508_RS04205 | -
GQ1 synthase | CMP-N-acetyl-beta-neuraminate(2-) + GT1a <=> CMP + GQ1 + H+ | cytoplasm | - | HMPREF0508_RS04205 | -
GT1b synthase | CMP-N-acetyl-beta-neuraminate(2-) + N-acetylneuraminosyl-D-galactosyl-N-acetyl-D-galactosaminyl-(N-acetylneuraminosyl)-D-galactosyl-D-glucosylceramide dianion <=> CMP + GT1b + H+ | cytoplasm | - | HMPREF0508_RS04205 | -
Sialidase, Cytosol (Neu2) | GT1b + H2O => N-acetylneuraminate + GD1b | cytoplasm | - | HMPREF0508_RS01145 | -